Glycolysis / Gluconeogenesis in Francisella tularensis subsp. novicida PA10-7858
Subsystem of 1386968.3 (emmamglass/PATHGENN), a genome-scale metabolic model of Francisella tularensis subsp. novicida PA10-7858. It holds 25 reactions and 32 genes.
The model file names no subsystems; reactions are grouped by the subsystem or pathway that their identifiers have in BiGG, VMH, KEGG or MetaCyc, so a group may be only a fragment of its pathway.
The model names genes by KEGG entries, such as fcf:FNFX1_1173. These are probably homologs, not this organism's own genes.

1. Aldose 1-epimerase, EC 5.1.3.3
   D-Glucose <-> beta-D-Glucose  (cytosol)
   Genes: fcf:FNFX1_1173 or nae:BHE16_05230

2. Glucokinase, EC 2.7.1.1, 2.7.1.2
   beta-D-Glucose + ATP <-> beta-D-Glucose 6-phosphate + ADP + H+  (cytosol)
   Genes: ftn:FTN_0618 or fcf:FNFX1_0609 or ftd:AS84_1730 or myl:C3E77_01360 or ftu:FTT_1295c

3. Glucose-6-Phosphate Isomerase, EC 5.1.3.15, 5.3.1.9
   D-glucose-6-phosphate <-> beta-D-Glucose 6-phosphate  (cytosol)
   Genes: ftn:FTN_0663

4. Glucose-6-Phosphate Isomerase, EC 5.3.1.9
   beta-D-Glucose 6-phosphate <-> D-fructose-6-phosphate  (cytosol)
   Genes: ftn:FTN_0663

5. ALCOHOL-DEHYDROG-RXN, EC 1.1.1.1, 1.1.1.71
   Ethanol + NAD <-> Acetaldehyde + NADH + H+  (cytosol)
   Genes: fcf:FNFX1_0402 or efa:EF0111

6. Aldehyde Dehydrogenase, Putative (Aldh), EC 1.2.1.3, 1.2.1.5
   H2O + NAD + Acetaldehyde <-> NADH + Acetate + 2 H+  (cytosol)
   Genes: ftn:FTN_0963 or sld:T261_0279

7. Acetyl-Coa Synthetase, EC 6.2.1.1
   ATP + CoA + Acetate -> PPi + AMP + Acetyl-CoA + H+  (cytosol)
   Genes: ftn:FTN_0730

8. DIHYDLIPACETRANS-RXN, EC 2.3.1.12
   Acetyl-CoA + Dihydrolipoamide <-> CoA + S-Acetyldihydrolipoamide  (cytosol)
   Genes: fcf:FNFX1_1524

9. 2-(alpha-Hydroxyethyl)thiamine diphosphate:lipoamide, EC 1.2.4.1
   Lipoamide + 2-Hydroxyethyl-ThPP <-> TPP + S-Acetyldihydrolipoamide  (cytosol)
   Genes: ftn:FTN_1494

10. pyruvate dehydrogenase E1 component alpha subunit, EC 1.2.4.1, 2.2.1.6, 4.1.1.1
   Pyruvate + TPP + H+ -> CO2 + 2-Hydroxyethyl-ThPP  (cytosol)
   Genes: ftu:FTT_0642 or ftn:FTN_1494 or ftn:FTN_1042

11. 1,6-Diphosphofructose aldolase, EC 4.1.2.13
   1,6-di-O-phosphonato-beta-D-fructofuranose <-> Glycerone-phosphate + Glyceraldehyde3-phosphate  (cytosol)
   Genes: ftn:FTN_1329

12. Triosephosphate Isomerase, EC 5.3.1.1
   Glyceraldehyde3-phosphate <-> Glycerone-phosphate  (cytosol)
   Genes: ftu:FTT_0080

13. 3-phosphoglyceraldehyde dehydrogenase, EC 1.2.1.12, 1.2.1.59
   NAD + Phosphate + Glyceraldehyde3-phosphate <-> 1,3-Bisphospho-D-glycerate + NADH + H+  (cytosol)
   Genes: ftn:FTN_1332

14. 3-PGK, EC 2.7.2.3
   3-Phosphoglycerate + ATP <-> ADP + 1,3-Bisphospho-D-glycerate  (cytosol)
   Genes: ftd:AS84_1182

15. Phosphoglucomutase, EC 5.4.2.2, 5.4.2.5
   Glucose-1-phosphate <-> D-glucose-6-phosphate  (cytosol)
   Genes: scou:SCORR_v1c07590 or ftn:FTN_0514

16. Alpha-D-Glucose-1-Phosphate Phosphohydrolase, EC 3.1.3.10
   H2O + Glucose-1-phosphate -> Phosphate + ALPHA-D-GLUCOSE  (cytosol)
   Genes: evi:Echvi_2640

17. ATP:alpha-D-glucose 6-phosphotransferase, EC 2.7.1.1, 2.7.1.2
   ALPHA-D-GLUCOSE + ATP <-> 6-O-phosphonato-alpha-D-glucopyranose + ADP + H+  (cytosol)
   Genes: ftn:FTN_0618 or fcf:FNFX1_0609 or ftd:AS84_1730 or myl:C3E77_01360 or ftu:FTT_1295c

18. RXN-6182, EC 5.3.1.9
   6-O-phosphonato-alpha-D-glucopyranose <-> 6-O-phosphonato-beta-D-fructofuranose  (cytosol)
   Genes: ftn:FTN_0663

19. D-fructose 1,6-diphosphatase, EC 3.1.3.11
   H2O + 1,6-di-O-phosphonato-beta-D-fructofuranose <-> Phosphate + 6-O-phosphonato-beta-D-fructofuranose  (cytosol)
   Genes: ftu:FTT_1631c

20. ATP:oxaloacetate carboxy-lyase (transphosphorylating), EC 4.1.1.49
   Oxaloacetate + ATP <-> ADP + CO2 + Phosphoenolpyruvate  (cytosol)
   Genes: ftd:AS84_140

21. ATP:pyruvate 2-O-phosphotransferase, EC 2.7.1.40
   ADP + Phosphoenolpyruvate + H+ <-> ATP + Pyruvate  (cytosol)
   Genes: ftu:FTT_1366c

22. 14-3-2-protein, EC 4.2.1.11
   2-Phospho-D-glycerate <-> H2O + Phosphoenolpyruvate  (cytosol)
   Genes: ftn:FTN_0621

23. 2-Phospho-D-glycerate 2,3-phosphomutase, EC 5.4.2.1, 5.4.2.11, 5.4.2.12
   3-Phosphoglycerate <-> 2-Phospho-D-glycerate  (cytosol)
   Genes: ftd:AS84_20

24. Enzyme N6-(Dihydrolipoyl)Lysine:Nad+ Oxidoreductase; Dihydrolipoyl Dehydrogenase, EC 1.8.1.4
   Dihydrolipoamide-E + NAD <-> NADH + H+ + Enzyme N6-(lipoyl)lysine  (cytosol)
   Genes: ftd:AS84_1013 or stj:SALIVA_0696

25. Ethanol:Cytochrome C Oxidoreductase, EC 1.1.2.8
   Pyrroloquinoline-quinone + Ethanol -> Acetaldehyde + PQQH2  (cytosol)
   Genes: mars:A8C75_12620

Genes: ftn:FTN_0618, fcf:FNFX1_0609, ftd:AS84_1730, myl:C3E77_01360, ftu:FTT_1295c, ftu:FTT_1366c, ftn:FTN_0621, fcf:FNFX1_1173, nae:BHE16_05230, fcf:FNFX1_0402, efa:EF0111, ftn:FTN_1329, ftu:FTT_0080, scou:SCORR_v1c07590, ftn:FTN_0514, evi:Echvi_2640, ftd:AS84_140, ftn:FTN_1332, ftd:AS84_1182, ftd:AS84_20, ftu:FTT_0642, ftn:FTN_1494, ftn:FTN_1042, ftn:FTN_0663, ftd:AS84_1013, stj:SALIVA_0696, mars:A8C75_12620, ftn:FTN_0963, sld:T261_0279, fcf:FNFX1_1524, ftu:FTT_1631c, ftn:FTN_0730